Cardiolipin Biosynthesis CL(i-13:0/a-15:0/i-22:0/a-17:0)[rac] (SMP0364967)

Organism: Homo sapiens
Category: Metabolite Pathway / Metabolic

Reactions among these elements
1. Dihydroxyacetone phosphate + NADH => Glycerol 3-phosphate + NAD; enzyme: Glycerol-3-phosphate dehydrogenase [NAD(+)], cytoplasmic (GPD1)
2. Isotridecanoyl-CoA + Glycerol 3-phosphate => Coenzyme A + LysoPA(i-13:0/0:0); enzyme: Glycerol-3-phosphate acyltransferase (GPAM)
3. LysoPA(i-13:0/0:0) + Anteisopentadecanoyl-CoA => PA(i-13:0/a-15:0) + Coenzyme A; enzyme: 1-Acyl-sn-glycerol-3-phosphate acyltransferase epsilon (AGPAT5)
4. Cytidine triphosphate + PA(i-13:0/a-15:0) => Pyrophosphate + CDP-DG(i-13:0/a-15:0); enzyme: Phosphatidate cytidylyltransferase 2 (CDS2)
5. CDP-DG(i-13:0/a-15:0) + Glycerol 3-phosphate => PGP(i-13:0/a-15:0) + Cytidine monophosphate; enzyme: CDP-diacylglycerol--glycerol-3-phosphate 3-phosphatidyltransferase, mitochondrial (PGS1)

Proteins
Glycerol-3-phosphate dehydrogenase [NAD(+)], cytoplasmic (GPD1, P21695); 1-Acyl-sn-glycerol-3-phosphate acyltransferase epsilon (AGPAT5, Q9NUQ2); Phosphatidate cytidylyltransferase 2 (CDS2, O95674); CDP-diacylglycerol--glycerol-3-phosphate 3-phosphatidyltransferase, mitochondrial (PGS1, Q32NB8); Phosphatidylglycerophosphatase and protein-tyrosine phosphatase 1 (PTPMT1, Q8WUK0); Cardiolipin synthase (CRLS1, Q9UJA2); Glycerol-3-phosphate acyltransferase

Genes in the diagram
GPAM

Metabolites
Anteisopentadecanoyl-CoA; CDP-DG(i-13:0/a-15:0); CDP-DG(i-22:0/a-17:0); Coenzyme A; Cytidine monophosphate; Cytidine triphosphate; Dihydroxyacetone phosphate; Glycerol 3-phosphate; Hydrogen Ion; Isotridecanoyl-CoA; LysoPA(i-13:0/0:0); NAD; NADH; PA(i-13:0/a-15:0); PG(16:0/16:0); PGP(i-13:0/a-15:0); Phosphate; Pyrophosphate; Water

Description
Cardiolipin (CL) is an important component of the inner mitochondrial membrane where it constitutes about 20% of the total lipid composition. It is essential for the optimal function of numerous enzymes that are involved in mitochondrial energy metabolism (Wikipedia). Cardiolipin biosynthesis occurs mainly in the mitochondria, but there also exists an alternative synthesis route for CDP-diacylglycerol that takes place in the endoplasmic reticulum. This second route may supplement this pathway. All membrane-localized enzymes are coloured dark green in the image. First, dihydroxyacetone phosphate (or glycerone phosphate) from glycolysis is used by the cytosolic enzyme glycerol-3-phosphate dehydrogenase [NAD(+)] to synthesize sn-glycerol 3-phosphate. Second, the mitochondrial outer membrane enzyme glycerol-3-phosphate acyltransferase esterifies an acyl-group to the sn-1 position of sn-glycerol 3-phosphate to form 1-acyl-sn-glycerol 3-phosphate (lysophosphatidic acid or LPA). Third, the enzyme 1-acyl-sn-glycerol-3-phosphate acyltransferase converts LPA into phosphatidic acid (PA or 1,2-diacyl-sn-glycerol 3-phosphate) by esterifying an acyl-group to the sn-2 position of the glycerol backbone. PA is then transferred to the inner mitochondrial membrane to continue cardiolipin synthesis. Fourth, magnesium-dependent phosphatidate cytidylyltransferase catalyzes the conversion of PA into CDP-diacylglycerol. Fifth, CDP-diacylglycerol--glycerol-3-phosphate 3-phosphatidyltransferase synthesizes phosphatidylglycerophosphate (PGP). Sixth, phosphatidylglycerophosphatase and protein-tyrosine phosphatase dephosphorylates PGP to form phosphatidylglycerol (PG). Last, cardiolipin synthase catalyzes the synthesis of cardiolipin by transferring a phosphatidyl group from a second CDP-diacylglycerol to PG. It requires a divalent metal cation cofactor.

References
PMID 16678169, PMID 21173190, PMID 22409430, PMID 18238778, PMID 16460752, PMID 24549054, PMID 7772607, PMID 14702039, PMID 17974005